One subsystem of 219334.4 (emmamglass/ProbioticsAndWomensHealth), a genome-scale metabolic model of Lacticaseibacillus casei DSM 20011 = JCM 1134 = ATCC 393: 3 reactions and 2 genes.
The model file names no subsystems; reactions are grouped by the subsystem or pathway that their identifiers have in BiGG, VMH, KEGG or MetaCyc, so a group may be only a fragment of its pathway.
Identifiers like pom:MED152_00945 are KEGG genes, often of other species, which seem to stand in for this genome's matching genes.

reaction | equation | compartment | EC | gene rule | PMID
rxn07804 | Trinitrotoluene + 2 NADPH + 2 H+ <-> 4-Hydroxylamino-2,6-dinitrotoluene + H2O + 2 NADP | cytosol | 1.-.-.- | pom:MED152_00945 or alw:FOB21_16720 | -
rxn07807 | 2 NADH + 2 H+ + Trinitrotoluene <-> H2O + 2 NAD + 4-Hydroxylamino-2,6-dinitrotoluene | cytosol | 1.-.-.- | pom:MED152_00945 or alw:FOB21_16720 | -
rxn07832 | 2 NADH + 2 H+ + Trinitrotoluene <-> 2-Hydroxylamino-4,6-dinitrotoluene + H2O + 2 NAD | cytosol | 1.-.-.- | pom:MED152_00945 or alw:FOB21_16720 | -

Subsystem: Nitrotoluene degradation